Purine and Pyrimidine Biosynthesis in Anaerobutyricum hallii DSM 3353
Subsystem of Eubacterium hallii DSM 3353 (danielan49378-dotcom/spatial-dfba-microbiome), a genome-scale metabolic model of Anaerobutyricum hallii DSM 3353. It holds 18 reactions and 24 genes.
The model file names no subsystems; reactions are grouped by the subsystem or pathway that their identifiers have in BiGG, VMH, KEGG or MetaCyc, so a group may be only a fragment of its pathway.

1. Adenylosuccinate Synthase (ADSS), EC 6.3.4.4
   L-aspartate + GTP + IMP => N6-(1,2-Dicarboxyethyl)-AMP + GDP + 2 Proton + Hydrogenphosphate  (cytosol)
   Genes: 411469.3.1341.peg

2. Adenylsuccinate lyase (ADSL1r), EC 4.3.2.2
   N6-(1,2-Dicarboxyethyl)-AMP <=> AMP + Fumarate  (cytosol)
   Genes: 411469.3.peg.1339

3. Adenylosuccinate lyase (ADSL2r), EC 4.3.2.2
   (S)-2-[5-Amino-1-(5-phospho-D-ribosyl)imidazole-4-carboxamido]succinate <=> 5-Amino-1-(5-Phospho-D-ribosyl)imidazole-4-carboxamide + Fumarate  (cytosol)
   Genes: 411469.3.peg.1339

4. Phosphoribosylaminoimidazolecarboxamide Formyltransferase (AICART), EC 2.1.2.3
   10-Formyltetrahydrofolate + 5-Amino-1-(5-Phospho-D-ribosyl)imidazole-4-carboxamide <=> 5-Formamido-1-(5-phospho-D-ribosyl)imidazole-4-carboxamide + 5,6,7,8-Tetrahydrofolate  (cytosol)
   Genes: 411469.3.1124_12.peg

5. IMP Cyclohydrolase (IMPC), EC 2.1.2.3, 3.5.4.10
   Water + IMP <=> 5-Formamido-1-(5-phospho-D-ribosyl)imidazole-4-carboxamide  (cytosol)
   Genes: 411469.3.1123.peg or 411469.3.1124_12.peg

6. Aspartate carbamoyltransferase (ASPCT), EC 2.1.3.2
   L-aspartate + Carbamoyl phosphate => N-Carbamoyl-L-aspartate + Proton + Hydrogenphosphate  (cytosol)
   Genes: 411469.3.325_5.peg

7. Dihydroorotase (DHORTS), EC 3.5.2.3
   (S)-dihydroorotate + Water <=> N-Carbamoyl-L-aspartate + Proton  (cytosol)
   Genes: 411469.3.1716_6.peg

8. CTP Synthase (Glutamine) (CTPS2), EC 6.3.4.2
   ATP-energy + L-glutamine + Water + UTP => ADP + CTP + L-glutamate + 2 Proton + Hydrogenphosphate  (cytosol)
   Genes: 411469.3.2863_19.peg

9. (S)-Dihydroorotateoxygen oxidoreductase (DHORDi), EC 1.3.99.11
   (S)-dihydroorotate + O2 => Hydrogen peroxide + Orotate  (cytosol)
   Genes: 411469.3.peg.1708 and 411469.3.peg.1709

10. IMP Dehydrogenase (IMPD), EC 1.1.1.205
   Water + IMP + Nicotinamide adenine dinucleotide => Proton + Nicotinamide adenine dinucleotide - reduced + Xanthosine 5-phosphate  (cytosol)
   Genes: 411469.3.351_19.peg

11. GMP Synthase (GMPS2), EC 6.3.5.2
   ATP-energy + L-glutamine + Water + Xanthosine 5-phosphate => AMP + L-glutamate + GMP + 2 Proton + Diphosphate  (cytosol)
   Genes: 411469.3.2650_17.peg

12. Guanylate kinase (GMPdATP) (GK2), EC 2.7.4.8
   DATP + GMP <=> DADP + GDP  (cytosol)
   Genes: 411469.3.peg.2084

13. Orotidine-5'-Phosphate Decarboxylase (OMPDC), EC 4.1.1.23
   Proton + Orotidine 5-phosphate => Carbon dioxide + UMP  (cytosol)
   Genes: 411469.3.1717_14.peg

14. Pseudouridylate synthase (YUMPS)
   Alpha-D-ribose 5-phosphate + Uracil <=> Water + Pseudouridine 5-phosphate  (cytosol)
   Genes: 411469.3.peg.1152 and 411469.3.peg.1700 and 411469.3.peg.2076 and 411469.3.peg.2080 and 411469.3.peg.2606 and 411469.3.peg.2846 and 411469.3.peg.565

15. Glutamine Phosphoribosyldiphosphate Amidotransferase (GLUPRT), EC 2.4.2.14
   L-glutamine + Water + 5-Phospho-alpha-D-ribose 1-diphosphate => L-glutamate + Diphosphate + 5-Phospho-beta-D-ribosylamine  (cytosol)
   Genes: 411469.3.1338.peg

16. Phosphoribosylaminoimidazolesuccinocarboxamide synthase (PRASCSi), EC 6.3.2.6
   5-amino-1-(5-phospho-D-ribosyl)imidazole-4-carboxylate + L-aspartate + ATP-energy => (S)-2-[5-Amino-1-(5-phospho-D-ribosyl)imidazole-4-carboxamido]succinate + ADP + Proton + Hydrogenphosphate  (cytosol)
   Genes: 411469.3.891_10.peg

17. Phosphoribosylformylglycinamidine Synthase (PRFGS), EC 6.3.5.3
   ATP-energy + N2-Formyl-N1-(5-phospho-D-ribosyl)glycinamide + L-glutamine + Water => ADP + 2-(Formamido)-N1-(5-phospho-D-ribosyl)acetamidine + L-glutamate + Proton + Hydrogenphosphate  (cytosol)
   Genes: 411469.3.2420_5_6.peg or 411469.3.2420_5_6.peg

18. Phosphoribosylaminoimidazole synthase (PRAIS), EC 6.3.3.1
   ATP-energy + 2-(Formamido)-N1-(5-phospho-D-ribosyl)acetamidine => ADP + 5-amino-1-(5-phospho-D-ribosyl)imidazole + 2 Proton + Hydrogenphosphate  (cytosol)
   Genes: 411469.3.1719_8.peg

Genes: 411469.3.peg.1339, 411469.3.1341.peg, 411469.3.325_5.peg, 411469.3.2863_19.peg, 411469.3.peg.1708, 411469.3.peg.1709, 411469.3.1716_6.peg, 411469.3.peg.2084, 411469.3.2650_17.peg, 411469.3.351_19.peg, 411469.3.1717_14.peg, 411469.3.peg.1152, 411469.3.peg.1700, 411469.3.peg.2076, 411469.3.peg.2080, 411469.3.peg.2606, 411469.3.peg.2846, 411469.3.peg.565, 411469.3.1124_12.peg, 411469.3.1338.peg, 411469.3.1123.peg, 411469.3.1719_8.peg, 411469.3.891_10.peg, 411469.3.2420_5_6.peg